Skeletal Muscle ['T3(81416)'] (ACabbia/tissueModels-distance): Cofactor and Prosthetic Group Biosynthesis
Organism: an organism or community that the file does not name
21 reactions and 23 genes.
The model file names no subsystems; reactions are grouped by the subsystem or pathway that their identifiers have in BiGG, VMH, KEGG or MetaCyc, so a group may be only a fragment of its pathway.

reaction | equation | compartment | EC | gene rule | PMID
ASP1DC: aspartate 1-decarboxylase | L-aspartate(1-) + proton => beta-alanine + carbon dioxide | cytoplasm | 4.1.1.11, 4.1.1.15 | HGNC:4092 | -
DHFR: dihydrofolate reductase | dihydrofolate(2-) + proton + NADPH(4-) <=> NADP(3-) + (6S)-5,6,7,8-tetrahydrofolate(2-) | cytoplasm | 1.5.1.3 | HGNC:2861 | -
DPCOAK: dephospho-CoA kinase | ATP(4-) + 3'-dephospho-CoA(2-) => ADP(3-) + coenzyme A(4-) + proton | cytoplasm | 2.7.1.24 | HGNC:29932 | -
GLUCYS: Gamma-glutamylcysteine synthetase | ATP(4-) + L-cysteine + L-glutamate(1-) => ADP(3-) + L-gamma-glutamyl-L-cysteinate(1-) + proton + hydrogenphosphate | cytoplasm | 6.3.2.2 | HGNC:4311 and HGNC:4312 | -
GTHS: glutathione synthetase | ATP(4-) + L-gamma-glutamyl-L-cysteinate(1-) + glycine => ADP(3-) + glutathionate(1-) + proton + hydrogenphosphate | cytoplasm | 6.3.2.3 | HGNC:4624 | -
NADN: NAD nucleosidase | water + NAD(1-) => ADP-D-ribose(2-) + proton + nicotinamide | cytoplasm | 3.2.2.5, 3.2.2.6, 3.5.1.- | - | -
PNTK: pantothenate kinase | ATP(4-) + pantothenic acid => (R)-4'-phosphonatopantothenate(3-) + ADP(3-) + proton | cytoplasm | 2.7.1.33 | HGNC:15894 or HGNC:19365 or HGNC:19366 or HGNC:8598 | -
PPBNGS: porphobilinogen synthase | 2 5-aminolevulinic acid => 2 water + proton + porphobilinogen(1-) | cytoplasm | 4.2.1.24 | HGNC:395 | -
HMBS: hydroxymethylbilane synthase | water + 4 porphobilinogen(1-) => preuroporphyrinogen(8-) + 4 ammonium | cytoplasm | 2.5.1.61, 4.3.1.8 | HGNC:4982 | -
UPP3S: uroporphyrinogen-III synthase | preuroporphyrinogen(8-) => water + uroporphyrinogen III(8-) | cytoplasm | 4.2.1.75 | HGNC:12592 | -
UPPDC1: uroporphyrinogen decarboxylase (uroporphyrinogen III) | 4 proton + uroporphyrinogen III(8-) => 4 carbon dioxide + coproporphyrinogen III(4-) | cytoplasm | 4.1.1.37 | HGNC:12591 | -
CPPPGO: coproporphyrinogen oxidase (O2 required) | coproporphyrinogen III(4-) + 2 proton + dioxygen => 2 carbon dioxide + 2 water + protoporphyrinogen(2-) | cytoplasm | 1.3.3.3 | HGNC:2321 | -
PPCDC: phosphopantothenoylcysteine decarboxylase | N-[(R)-4-phosphonatopantothenoyl]-L-cysteinate(3-) + proton => carbon dioxide + pantetheine 4'-phosphate(2-) | cytoplasm | 4.1.1.36 | HGNC:28107 | -
PYDAMK: pyridoxamine kinase | ATP(4-) + pyridoxaminium(1+) => ADP(3-) + proton + pyridoxamine 5'-phosphate(1-) | cytoplasm | 2.7.1.35 | HGNC:8819 | -
PYDXNK: pyridoxine kinase | ATP(4-) + pyridoxine => ADP(3-) + proton + pyridoxine 5'-phosphate(2-) | cytoplasm | 2.7.1.35 | HGNC:8819 | -
PYDXPP: Pyridoxal 5-phosphate phosphatase | water + pyridoxal 5'-phosphate(2-) => hydrogenphosphate + pyridoxal | cytoplasm | 3.1.3.74 | HGNC:30259 | -
RBFK: riboflavin kinase | ATP(4-) + riboflavin => ADP(3-) + FMN(3-) + proton | cytoplasm | 2.7.1.26 | HGNC:30324 | -
RNMK: ribosylnicotinamide kinase | ATP(4-) + N-ribosylnicotinamide => ADP(3-) + proton + NMN(-) | cytoplasm | 2.7.1.22 | HGNC:26057 | -
IPDDI: isopentenyl-diphosphate D-isomerase | isopentenyl diphosphate(3-) <=> prenyl diphosphate(3-) | cytoplasm | 5.3.3.2 | HGNC:23487 or HGNC:5387 | -
DMATT: dimethylallyltranstransferase | prenyl diphosphate(3-) + isopentenyl diphosphate(3-) => geranyl diphosphate(3-) + diphosphate(3-) | cytoplasm | 2.5.1.1 | HGNC:4249 | -
GRTT: geranyltranstransferase | geranyl diphosphate(3-) + isopentenyl diphosphate(3-) => 2-trans,6-trans-farnesyl diphosphate(3-) + diphosphate(3-) | cytoplasm | 2.5.1.10 | HGNC:4249 | -

Genes: HGNC:4092, HGNC:2321, HGNC:2861, HGNC:4249, HGNC:29932, HGNC:4311, HGNC:4312, HGNC:4624, HGNC:4982, HGNC:15894, HGNC:19365, HGNC:19366, HGNC:8598, HGNC:395, HGNC:28107, HGNC:8819, HGNC:30259, HGNC:30324, HGNC:26057, HGNC:12592, HGNC:12591, HGNC:23487, HGNC:5387